One subsystem of AGORA2 Escherichia coli P0301867 1, a genome-scale metabolic model of Escherichia coli P0301867 1, version 2.01: 12 reactions and 7 genes.

reaction | equation | compartment | EC | gene rule | PMID
Cytosine Deaminase | cytosine + H2O + H+ -> Ammonium + uracil | cytosol | 3.5.4.1 | ECP03018671_RS03565 | -
Pyrimidine-Nucleoside Phosphorylase (Uracil) | phosphate + Uridine <-> alpha-D-Ribose 1-phosphate + uracil | cytosol | 2.4.2.2, 2.4.2.3 | ECP03018671_RS23440 | -
DUTP Diphosphatase | dUTP + H2O -> dUMP + H+ + Diphosphate | cytosol | 3.6.1.-, 3.6.1.23, 3.6.1.9 | ECP03018671_RS22205 | -
5-Nucleotidase (dUMP) | dUMP + H2O -> Deoxyuridine + phosphate | cytosol | 3.1.3.5, 3.1.3.89 | ECP03018671_RS04275 or ECP03018671_RS17145 | -
5-Methylcytosine aminohydrolase | 5-Methylcytosine + H2O + H+ -> Ammonium + Thymine | cytosol | 3.5.4.1 | ECP03018671_RS03565 | -
Thymidine Phosphorylase | phosphate + Thymidine <-> 2-Deoxy-D-ribose 1-phosphate + Thymine | cytosol | 2.4.2.2, 2.4.2.4 | ECP03018671_RS01125 | -
5-Nucleotidase (UMP) | H2O + UMP -> phosphate + Uridine | cytosol | 3.1.3.5 | ECP03018671_RS04275 | -
5-Nucleotidase (dCMP) | dCMP + H2O -> Deoxycytidine + phosphate | cytosol | 3.1.3.5, 3.1.3.89 | ECP03018671_RS04275 | -
Deoxycytidine Deaminase | Deoxycytidine + H2O + H+ -> Deoxyuridine + Ammonium | cytosol | 3.5.4.5 | ECP03018671_RS13340 | -
5-Nucleotidase (CMP) | CMP + H2O -> Cytidine + phosphate | cytosol | 3.1.3.5, 3.1.3.91 | ECP03018671_RS04275 | -
Cytidine Deaminase | Cytidine + H2O + H+ -> Ammonium + Uridine | cytosol | 3.5.4.5 | ECP03018671_RS13340 | -
5-Nucleotidase (dTMP) | dTMP + H2O -> phosphate + Thymidine | cytosol | 3.1.3.35, 3.1.3.5, 3.1.3.89 | ECP03018671_RS04275 | -

Subsystem: Pyrimidine catabolism